Cardiolipin Biosynthesis CL(22:5(4Z,7Z,10Z,13Z,16Z)/16:0/22:5(7Z,10Z,13Z,16Z,19Z)/18:1(11Z)) (SMP0080032, PW081048)

Organism: Bos taurus
Category: Metabolic

Description:
Cardiolipin (CL) is an important component of the inner mitochondrial membrane where it constitutes about 20% of the total lipid composition. It is essential for the optimal function of numerous enzymes that are involved in mitochondrial energy metabolism. (Wikipedia) Cardiolipin biosynthesis occurs mainly in the mitochondria, but there also exists an alternative synthesis route for CDP-diacylglycerol that takes place in the endoplasmic reticulum. This second route may supplement this pathway. All membrane-localized enzymes are coloured dark green in the image. First, dihydroxyacetone phosphate (or glycerone phosphate) from glycolysis is used by the cytosolic enzyme glycerol-3-phosphate dehydrogenase [NAD(+)] to synthesize sn-glycerol 3-phosphate. Second, the mitochondrial outer membrane enzyme glycerol-3-phosphate acyltransferase esterifies an acyl-group to the sn-1 position of sn-glycerol 3-phosphate to form 1-acyl-sn-glycerol 3-phosphate (lysophosphatidic acid or LPA). Third, the enzyme 1-acyl-sn-glycerol-3-phosphate acyltransferase converts LPA into phosphatidic acid (PA or 1,2-diacyl-sn-glycerol 3-phosphate) by esterifying an acyl-group to the sn-2 position of the glycerol backbone. PA is then transferred to the inner mitochondrial membrane to continue cardiolipin synthesis. Fourth, magnesium-dependent phosphatidate cytidylyltransferase catalyzes the conversion of PA into CDP-diacylglycerol. Fifth, CDP-diacylglycerol--glycerol-3-phosphate 3-phosphatidyltransferase synthesizes phosphatidylglycerophosphate (PGP). Sixth, phosphatidylglycerophosphatase and protein-tyrosine phosphatase dephosphorylates PGP to form phosphatidylglycerol (PG). Last, cardiolipin synthase catalyzes the synthesis of cardiolipin by transferring a phosphatidyl group from a second CDP-diacylglycerol to PG. It requires a divalent metal cation cofactor.

Proteins:
Glycerol-3-phosphate dehydrogenase [NAD(+)], cytoplasmic (GPD1, Q5EA88); Phosphatidate cytidylyltransferase 2 (CDS2, A0JNC1); Dihydroxyacetone phosphate acyltransferase (GNPAT, A4IF87); CDP-diacylglycerol--glycerol-3-phosphate 3-phosphatidyltransferase, mitochondrial (PGS1, Q2KJ28); CRLS1 protein (CRLS1, A5PJS7); Protein tyrosine phosphatase, mitochondrial 1 (PTPMT1, Q2NKZ7); 1-acyl-sn-glycerol-3-phosphate acyltransferase delta (AGPAT4, Q5E9R2)

Metabolites:
CDP-DG(22:5(4Z,7Z,10Z,13Z,16Z)/16:0); CDP-DG(22:5(7Z,10Z,13Z,16Z,19Z)/18:1(11Z)); CL(22:5(4Z,7Z,10Z,13Z,16Z)/16:0/22:5(7Z,10Z,13Z,16Z,19Z)/18:1(11Z)); Coenzyme A; Cytidine monophosphate; Cytidine triphosphate; Dihydroxyacetone phosphate; Glycerol 3-phosphate; Hydrogen Ion; LPA(22:5(4Z,7Z,10Z,13Z,16Z)/0:0); NAD; NADH; Osbondoyl-CoA; PA(22:5(4Z,7Z,10Z,13Z,16Z)/16:0); PG(22:5(4Z,7Z,10Z,13Z,16Z)/16:0); PGP(22:5(4Z,7Z,10Z,13Z,16Z)/16:0); Palmityl-CoA; Phosphate; Pyrophosphate; Water

Steps:
1. NADH + Dihydroxyacetone phosphate + Hydrogen Ion => NAD + Glycerol 3-phosphate; enzyme: Glycerol-3-phosphate dehydrogenase [NAD(+)], cytoplasmic (GPD1)
2. Osbondoyl-CoA + Glycerol 3-phosphate => Coenzyme A + LPA(22:5(4Z,7Z,10Z,13Z,16Z)/0:0); enzyme: Dihydroxyacetone phosphate acyltransferase (GNPAT)
3. Palmityl-CoA + LPA(22:5(4Z,7Z,10Z,13Z,16Z)/0:0) => Coenzyme A + PA(22:5(4Z,7Z,10Z,13Z,16Z)/16:0); enzyme: 1-acyl-sn-glycerol-3-phosphate acyltransferase delta (AGPAT4)
4. Transport: PA(22:5(4Z,7Z,10Z,13Z,16Z)/16:0) [Mitochondrial Outer Membrane] => PA(22:5(4Z,7Z,10Z,13Z,16Z)/16:0) [Mitochondrial Inner Membrane]
5. Cytidine triphosphate + PA(22:5(4Z,7Z,10Z,13Z,16Z)/16:0) => Pyrophosphate + CDP-DG(22:5(4Z,7Z,10Z,13Z,16Z)/16:0); enzyme: Phosphatidate cytidylyltransferase 2 (CDS2); EC 2.7.7.41
6. Glycerol 3-phosphate + CDP-DG(22:5(4Z,7Z,10Z,13Z,16Z)/16:0) => Cytidine monophosphate + PGP(22:5(4Z,7Z,10Z,13Z,16Z)/16:0); enzyme: CDP-diacylglycerol--glycerol-3-phosphate 3-phosphatidyltransferase, mitochondrial (PGS1); EC 2.7.8.5
7. Water + PGP(22:5(4Z,7Z,10Z,13Z,16Z)/16:0) => PG(22:5(4Z,7Z,10Z,13Z,16Z)/16:0) + Phosphate; enzyme: Protein tyrosine phosphatase, mitochondrial 1 (PTPMT1)
8. CDP-DG(22:5(7Z,10Z,13Z,16Z,19Z)/18:1(11Z)) + PG(22:5(4Z,7Z,10Z,13Z,16Z)/16:0) => CL(22:5(4Z,7Z,10Z,13Z,16Z)/16:0/22:5(7Z,10Z,13Z,16Z,19Z)/18:1(11Z)) + Cytidine monophosphate; enzyme: CRLS1 protein (CRLS1)

Linked pathways:
Glycolysis via Dihydroxyacetone phosphate